A KEGG organism pathway
Organism: Mycobacterium sp. KMS (Prokaryotes > Bacteria > Actinomycetota > Mycobacterium)
Projected from a reference pathway through KEGG orthologs, so not all of it need apply to this organism.

[Genes]
Mkms_4447: DNA end-binding protein Ku [K10979]
Mkms_0854: ATP-dependent DNA ligase-like protein [K01971; EC 6.5.1.1]
Mkms_4438: ATP-dependent DNA ligase LigD phosphoesterase module / ATP-dependent DNA ligase LigD polymerase module / ATP-dependent DNA ligase LigD ligase module [K01971; EC 6.5.1.1]
Mkms_5557: DNA ligase (ATP) [K01971; EC 6.5.1.1]
Mkms_5930: DNA ligase (ATP) [K01971; EC 6.5.1.1]

This pathway is Non-homologous end-joining - Mycobacterium sp. KMS.
KEGG pathway mkm03450
Class: Genetic Information Processing > Replication and repair
